Cysteine Metabolism in Limosilactobacillus reuteri
Subsystem of Lreu_LR3 (Lactobacillus_reuteri_MM41A_GEM), a genome-scale metabolic model of Limosilactobacillus reuteri. It holds 4 reactions and 8 genes.
The model file names no subsystems; reactions are grouped by the subsystem or pathway that their identifiers have in BiGG, VMH, KEGG or MetaCyc, so a group may be only a fragment of its pathway.

- 3-Sulfino-L-alanine + 2 H+ => L-Alanine + Sulfur dioxide in the cytosol. L-cysteine sulfinic acid desulfurase (EC 4.1.1.12, 4.4.1.1), encoded by b2810_missing or DKZ29_03225.
- 5 H+ + 3 NADPH + Sulfite => 3 H2O + Hydrogen sulfide + 3 NADP+ in the cytosol. sulfite reductase (Flavodoxin) (EC 1.8.1.2), encoded by DKZ29_08245.
- O-Acetyl-L-serine + Hydrogen sulfide => Acetate + L-Cysteine + H+ in the cytosol. Cysteine synthase (EC 2.5.1.47, 2.5.1.65), encoded by ((DKZ29_11865 or LLMG_RS08910_missing) or (b2421_missing or DKZ29_11865)) or DKZ29_05060.
- L-Cysteine + H2O => Hydrogen sulfide + Ammonium + Pyruvate in the cytosol. Cysteine Desulfhydrase (EC 4.4.1.1, 4.4.1.28, 4.4.1.8), encoded by DKZ29_02525.

Genes: DKZ29_02525, DKZ29_11865, LLMG_RS08910_missing, b2421_missing, DKZ29_05060, b2810_missing, DKZ29_03225, DKZ29_08245